AGORA2 Acinetobacter pittii CIP 70 29: Heme synthesis
Organism: Acinetobacter pittii CIP 70 29
9 reactions and 8 genes.

reaction | equation | compartment | EC | gene rule | PMID
FCLTc: Ferrochelatase, Cytosol | Fe2+ + Protoporphyrin → 2 H+ + Protoheme | cytosol | - | F928_RS19935 | -
HEMEOS: Heme O synthase | Farnesyl diphosphate + H2O + Protoheme → Heme O + Diphosphate | cytosol | 2.5.1.- | F928_RS08010 | -
G1SAT: glutamate-1-semialdehyde aminotransferase | L-Glutamate 1-semialdehyde ⇌ 5-Amino-4-oxopentanoate | cytosol | 5.4.3.8 | F928_RS06660 | -
PPBNGS: Porphobilinogen Synthase | 2 5-Amino-4-oxopentanoate → 2 H2O + H+ + Porphobilinogen | cytosol | 4.2.1.24 | F928_RS11685 | -
HMBS: Hydroxymethylbilane Synthase | H2O + 4 Porphobilinogen → Hydroxymethylbilane + 4 Ammonium | cytosol | 2.5.1.61, 4.3.1.8 | F928_RS20525 | -
UPP3S: Uroporphyrinogen-Iii Synthase | Hydroxymethylbilane → H2O + Uroporphyrinogen III | cytosol | 4.2.1.75 | F928_RS20520 | -
UPPDC1: Uroporphyrinogen Decarboxylase (Uroporphyrinogen Iii) | 4 H+ + Uroporphyrinogen III → 4 CO2 + Coproporphyrinogen III | cytosol | 4.1.1.37 | F928_RS07015 | -
CPPPGO: Coproporphyrinogen Oxidase (O2 Required) | Coproporphyrinogen III + 2 H+ + O2 → 2 CO2 + 2 H2O + Protoporphyrinogen IX | cytosol | 1.3.3.3 | F928_RS16880 | -
UPPDC2b: uroporphyrinogen decarboxylase (uroporphyrinogen I) | UroporphyrinogenI + 4 H+ → 4 CO2 + Coproporphyrinogen I | cytosol | 4.1.1.37 | F928_RS07015 | -